output_orthofinder_from_UTI89 (PaulineGHG/aucomana): ketogluconate metabolism
Organism: an organism or community that the file does not name
3 reactions and 5 genes.

- 2-keto-D-gluconate + NADPH + H+ → D-gluconate + NADP+ in the cytosol. putative dehydrogenase, encoded by LF82_0826.
- 2-keto-D-gluconate + NADP+ ⇌ H+ + NADPH + 2,5-didehydro-D-gluconate in the cytosol. bifunctional beta-keto ester reductase/2,5-diketo-D-gluconate reductase A, encoded by (LF82_053) or (LF82_0493) or (LF82_0494) or (LF82_055).
- 2,5-didehydro-D-gluconate + NADPH + H+ → 2-keto-L-gulonate + NADP+ in the cytosol. bifunctional beta-keto ester reductase/2,5-diketo-D-gluconate reductase A, encoded by LF82_0493.

Genes: LF82_0826, LF82_053, LF82_0493, LF82_0494, LF82_055